Oxidative Phosphorylation in Shewanella amazonensis SB2B
Subsystem of KBase model GCF_000015245.1, a genome-scale metabolic model of Shewanella amazonensis SB2B. It holds 11 reactions and 24 genes.
The model file names no subsystems; reactions are grouped by the subsystem or pathway that their identifiers have in BiGG, VMH, KEGG or MetaCyc, so a group may be only a fragment of its pathway.

reaction | equation | compartment | EC | gene rule | PMID
rxn10118_c0: hydrogenase (ubiquinone-8: 2 protons) | 2 H+ [cytosol] + H2 [cytosol] + Ubiquinone-8 [cytosol] -> 2 H+ [extracellular space] + Ubiquinol-8 [cytosol] | several | 1.18.99.1 | SAMA_RS12290 | -
rxn10126_c0: succinate dehyrdogenase | FADH2 + Ubiquinone-8 -> FAD + H+ + Ubiquinol-8 | cytosol | - | (SAMA_RS16765 and SAMA_RS07425 and SAMA_RS07420 and SAMA_RS16770) or SAMA_RS07410 or SAMA_RS07415 | -
rxn08976_c0: quinone reductase | NADH + H+ + 2-Demethylmenaquinone 8 -> NAD + 2-Demethylmenaquinol 8 | cytosol | 1.6.5.2, 1.6.5.3 | SAMA_RS04885 | -
rxn10125_c0: NAD(P) transhydrogenase | NADH [cytosol] + NADP [cytosol] + 2 H+ [extracellular space] <-> NAD [cytosol] + NADPH [cytosol] + 2 H+ [cytosol] | several | 1.6.1.1 | SAMA_RS14840 and SAMA_RS14835 | -
rxn10128_c0: Trimethylamine N-oxide reductase (demethylmenaquinol 8) | H+ [cytosol] + (CH3)3NO [cytosol] + 2-Demethylmenaquinol 8 [extracellular space] <-> H2O [cytosol] + (CH3)3N [cytosol] + 2-Demethylmenaquinone 8 [extracellular space] | several | - | (SAMA_RS18050 and SAMA_RS05160) or SAMA_RS05155 | -
rxn10127_c0: Trimethylamine N-oxide reductase (menaquinol 8) | H+ [cytosol] + (CH3)3NO [cytosol] + Menaquinol 8 [extracellular space] <-> H2O [cytosol] + (CH3)3N [cytosol] + Menaquinone 8 [extracellular space] | several | - | (SAMA_RS18050 and SAMA_RS05160) or SAMA_RS05155 | -
rxn10120_c0: Nitrate reductase (Ubiquinol-8) | 2 H+ [cytosol] + Nitrate [cytosol] + Ubiquinol-8 [cytosol] -> H2O [cytosol] + 2 H+ [extracellular space] + Nitrite [cytosol] + Ubiquinone-8 [cytosol] | several | 1.7.99.4 | (SAMA_RS15565 and SAMA_RS08475) or (SAMA_RS08485 and SAMA_RS15570 and SAMA_RS15580 and SAMA_RS15575 and SAMA_RS08480) | -
rxn10121_c0: Nitrate reductase (Menaquinol-8) | 2 H+ [cytosol] + Nitrate [cytosol] + Menaquinol 8 [cytosol] <-> H2O [cytosol] + 2 H+ [extracellular space] + Nitrite [cytosol] + Menaquinone 8 [cytosol] | several | - | SAMA_RS15565 and SAMA_RS08475 | -
rxn08971_c0: NADH dehydrogenase (menaquinone-8 & 0 protons) | NADH + H+ + Menaquinone 8 -> NAD + Menaquinol 8 | cytosol | 1.6.5.3 | SAMA_RS04885 | -
rxn10806_c0: cytochrome oxidase bd (menaquinol-8: 2 protons) | 0.5 O2 [cytosol] + 2 H+ [cytosol] + Menaquinol 8 [cytosol] -> H2O [cytosol] + 2 H+ [extracellular space] + Menaquinone 8 [cytosol] | several | - | SAMA_RS15750 or SAMA_RS12290 or SAMA_RS15755 or SAMA_RS12285 or SAMA_RS07410 | -
rxn08557_c0: glycerol-3-phosphate dehydrogenase (menaquinone-8) | Glycerol-3-phosphate + Menaquinone 8 -> Glycerone-phosphate + Menaquinol 8 | cytosol | 1.1.99.5 | SAMA_RS03340 | -

Genes: SAMA_RS12290, SAMA_RS16765, SAMA_RS07425, SAMA_RS07420, SAMA_RS16770, SAMA_RS07410, SAMA_RS07415, SAMA_RS04885, SAMA_RS14840, SAMA_RS14835, SAMA_RS03340, SAMA_RS15565, SAMA_RS08475, SAMA_RS18050, SAMA_RS05160, SAMA_RS05155, SAMA_RS08485, SAMA_RS15570, SAMA_RS15580, SAMA_RS15575, SAMA_RS08480, SAMA_RS15750, SAMA_RS15755, SAMA_RS12285